Gut microbiome atlas model msp_1084: Pyruvate metabolism
Organism: [Eubacterium] sp. ER2 (metagenomic species pangenome msp_1084)
6 reactions.
The model file names no subsystems; reactions are grouped by the subsystem or pathway that their identifiers have in BiGG, VMH, KEGG or MetaCyc, so a group may be only a fragment of its pathway.

1. (S)-Lactate:ferricytochrome-c 2-oxidoreductase, EC 1.1.2.3
   2 Cytochrome c3+ + L-Lactate → Pyruvate + 2 H+ + 2 Cytochrome c2+  (cytosol)

2. Acetyl-CoA:formate C-acetyltransferase, EC 2.3.1.54
   CoA + Pyruvate → Acetyl-CoA + Formate  (cytosol)

3. Acetyl-CoA:propanoate CoA-transferase, EC 2.8.3.1
   Acetyl-CoA + Propionate ⇌ Acetate + Propionyl-CoA  (cytosol)

4. ATP:pyruvate,orthophosphate phosphotransferase, EC 2.7.9.1
   PPi + AMP + Phosphoenolpyruvate → ATP + Phosphate + Pyruvate + H+  (cytosol)

5. S-(2-Hydroxyacyl)glutathione hydrolase, EC 3.1.2.6
   H2O + (R)-S-Lactoylglutathione → GSH + H+ + D-Lactate  (cytosol)

6. NTP:pyruvate O2-phosphotransferase, EC 2.7.1.40
   Phosphoenolpyruvate + NDP → Pyruvate + NTP  (cytosol)